A KEGG organism pathway
Organism: Shewanella baltica OS155 (Prokaryotes > Bacteria > other Gammaproteobacteria > Shewanella)
Derived from the reference map by orthology, which does not show that the pathway is active here.

Reaction sequence 1
(1) Sulfate => Adenylyl sulfate. ATP + Sulfate <=> Diphosphate + Adenylyl sulfate (R00529, EC 2.7.7.4). Catalysed by sulfate adenylyltransferase subunit 1: Sbal_3407; sulfate adenylyltransferase subunit 2: Sbal_3408.
(2) Adenylyl sulfate => 3'-Phosphoadenylyl sulfate. ATP + Adenylyl sulfate <=> ADP + 3'-Phosphoadenylyl sulfate (R00509, EC 2.7.1.25). Catalysed by adenylylsulfate kinase: Sbal_3405.
(3) 3'-Phosphoadenylyl sulfate => Sulfite. Thioredoxin + 3'-Phosphoadenylyl sulfate <=> Thioredoxin disulfide + Sulfite + Adenosine 3',5'-bisphosphate (R02021, EC 1.8.4.8). Catalysed by phosphoadenosine phosphosulfate reductase: Sbal_3414.
(4) Sulfite => Hydrogen sulfide. Hydrogen sulfide + 3 NADP+ + 3 H2O <=> Sulfite + 3 NADPH + 3 H+ (R00858, EC 1.8.1.2). Catalysed by sulfite reductase (NADPH) flavoprotein alpha-component: Sbal_3416; sulfite reductase (NADPH) hemoprotein beta-component: Sbal_3415.

Further reactions
Hydrogen sulfide => L-Cysteine. O-Acetyl-L-serine + Hydrogen sulfide <=> L-Cysteine + Acetate (R00897, EC 2.5.1.47). Catalysed by cysteine synthase: Sbal_2253, Sbal_2663.
Links Tetrathionate and Thiosulfate. Tetrathionate + 2 e- <=> 2 Thiosulfate (R10150). Catalysed by tetrathionate reductase subunit A: Sbal_0589; tetrathionate reductase subunit B: Sbal_0591; tetrathionate reductase subunit C: Sbal_0590.
Links S,S-Dimethyl-beta-propiothetin and Acrylic acid + Dimethyl sulfide. S,S-Dimethyl-beta-propiothetin <=> Dimethyl sulfide + Acrylic acid (R02574, EC 4.4.1.3). Catalysed by dimethylpropiothetin dethiomethylase: Sbal_0256.

This pathway is Sulfur cycle - Shewanella baltica OS155.
KEGG pathway sbl01320
Class: Pathway map

Sulfur is one of the six most common chemical elements CHNOPS that constitute living organisms. This map shows a biogeochemical cycle of sulfur compounds and how different microorganisms are responsible for chemical transformations under different environments including atmospheric, hydrospheric and lithospheric environments. Details of chemical reactions and responsible enzymes are shown in map00920 for Sulfur metabolism. Here chemical transformations are represented by KEGG modules, including sulfur reduction from elemental sulfur to hydrogen sulfide by sulfur-reducing bacteria and archaea, sulfide oxidation from hydrogen sulfide to elemental sulfur by sulfur-oxidizing phototrophs, sulfur oxidataion from thiosulfate to sulfate by sulfur-oxidizing chemotrophs, dissimilatory sulfate reduction by sulfate-reducing bacteria and archaea, and assimilatory sulfate reduction by both prokaryotes and eukaryotes excluding animals.

Modules complete in this genome
Cysteine biosynthesis, serine => cysteine (M00021)
Assimilatory sulfate reduction, sulfate => H2S (M00176)
